One subsystem of AGORA2 Helicobacter pylori GAM246Ai, a genome-scale metabolic model of Helicobacter pylori GAM246Ai, version 2.01: 6 reactions and 6 genes.
Reactions are grouped by the subsystem they have in other AGORA2 strains.

- ADP [cytoplasm] + 4 H+ [periplasm] + phosphate [cytoplasm] => ATP [cytoplasm] + H2O [cytoplasm] + 3 H+ [cytoplasm]. ATP synthase (four protons for one ATP), periplasmatic, no gene assigned.
- 2 Ferrocytochrome C + 2 H+ + 0.5 O2 => 2 Ferricytochrome c + H2O in the cytoplasm. cytochrome-c oxidase (2 protons) (EC 1.9.3.1), encoded by HMPREF1409_RS04810 or HMPREF1409_RS04805 or HMPREF1409_RS04800 or HMPREF1409_RS04795. MetaNetX MNXR68605.
- 4 H+ [cytoplasm] + Menaquinol 8 [cytoplasm] + 0.5 O2 [cytoplasm] => H2O [cytoplasm] + 4 H+ [periplasm] + Menaquinone 8 [cytoplasm]. Cytochrome oxidase, proton pump (Menaquinol), periplasmatic, no gene assigned.
- 2 Fe2+ + H+ + NAD+ <=> 2 Fe3+ + NADH in the cytoplasm. Fe2 NAD oxidoreductase, encoded by HMPREF1409_RS06935. MetaNetX MNXR7459.
- H+ + NADH + Riboflavin => NAD+ + Reduced riboflavin in the cytoplasm. flavin reductase (NAD) (EC 1.5.1.36, 1.5.1.41), encoded by HMPREF1409_RS08655. MetaNetX MNXR82867.
- 4.5 H+ [cytoplasm] + NADH [cytoplasm] + Ubiquinone-8 [cytoplasm] => 3.5 H+ [periplasm] + NAD+ [cytoplasm] + Ubiquinol-8 [cytoplasm]. NADH dehydrogenase (ubiquinone-8 & 3.5 protons), periplasmatic, no gene assigned.

Genes: HMPREF1409_RS04810, HMPREF1409_RS04805, HMPREF1409_RS04800, HMPREF1409_RS04795, HMPREF1409_RS06935, HMPREF1409_RS08655

Subsystem: Respiration